Thiamine metabolism in an organism or community that the file does not name
Subsystem of TBepi3256_SEED_model (celawson87/reverseEcology), a genome-scale metabolic model of an organism or community that the file does not name. It holds 5 reactions and 4 genes.
The model file names no subsystems; reactions are grouped by the subsystem or pathway that their identifiers have in BiGG, VMH, KEGG or MetaCyc, so a group may be only a fragment of its pathway.

1. 1-Deoxy-D-xylulose-5-phosphate pyruvate-lyase (carboxylating) (rxn03909_c0), EC 2.2.1.7
   Glyceraldehyde3-phosphate + H+ + Pyruvate → 1-deoxy-D-xylulose5-phosphate + CO2  (cytosol_0)
   Genes: TBepi3256_CDS_1510

2. glycine oxidase (rxn07295_c0), EC 1.4.3.19
   Glycine → 3 H+ + Iminoglycine  (cytosol_0)
   Genes: TBepi3256_CDS_1465

3. ATP:4-amino-5-hydroxymethyl-2-methylpyrimidine 5-phosphotransferase (rxn02484_c0), EC 2.7.1.49
   ATP + Toxopyrimidine ⇌ 4-Amino-5-phosphomethyl-2-methylpyrimidine + ADP  (cytosol_0)
   Genes: TBepi3256_CDS_597

4. ATP:4-amino-2-methyl-5-phosphomethylpyrimidine phosphotransferase (rxn03108_c0), EC 2.7.4.7
   ATP + 4-Amino-5-phosphomethyl-2-methylpyrimidine ⇌ 4-Amino-2-methyl-5-diphosphomethylpyrimidine + ADP  (cytosol_0)
   Genes: TBepi3256_CDS_597

5. ATP:thiamin-phosphate phosphotransferase (rxn00438_c0), EC 2.7.4.16
   Thiamine phosphate + ATP ⇌ ADP + TPP  (cytosol_0)
   Genes: TBepi3256_CDS_160